lane122s000535_bin.1.p (franciscozorrilla/soil_auxo): genome-scale metabolic model of an organism or community that the file does not name
File lane122s000535_bin.1.p.xml in the GitHub repository franciscozorrilla/soil_auxo.
Description: This model was built with CarveMe version 1.5.1

The model has 1332 reactions, 958 metabolites and 523 genes. Metabolites by compartment: cytosol 631, extracellular space 165, periplasm 162.
The model file names no subsystems; reactions are grouped by the subsystem or pathway that their identifiers have in BiGG, VMH, KEGG or MetaCyc, so a group may be only a fragment of its pathway.

Subsystems (reactions, genes):
- Exchange and demand reactions: 163, 0
- Transport, Inner Membrane: 132, 103
- Transport: 97, 87
- Alternate Carbon Metabolism: 78, 57
- Cofactor and Prosthetic Group Biosynthesis: 78, 45
- Nucleotide Salvage Pathway: 76, 38
- Glycerophospholipid metabolism: 69, 5
- Transport, Outer Membrane Porin: 59, 0
- Membrane Lipid Metabolism: 54, 12
- Cell Envelope Biosynthesis: 39, 13
- Inorganic Ion Transport and Metabolism: 30, 24
- Arginine and proline metabolism: 23, 16
- Transport, extracellular: 22, 24
- Transport, Outer Membrane: 17, 1
- Tyrosine, Tryptophan, and Phenylalanine Metabolism: 16, 7
- Glycolysis / Gluconeogenesis: 16, 22
- Valine, leucine, and isoleucine metabolism: 15, 6
- Purine and Pyrimidine Biosynthesis: 14, 5
- Methionine Metabolism: 14, 9
- Amino acids and related molecules: 13, 9
- Threonine and Lysine Metabolism: 13, 7
- Amino Acid Metabolism: 12, 5
- Oxidative Phosphorylation: 12, 12
- Lipids: 11, 6
- Nitrogen metabolism: 10, 6
- Reactions with no subsystem: 10, 1
- Nucleotides and nucleic acids: 8, 4
- Murein Recycling: 8, 7
- Glycine and Serine Metabolism: 8, 6
- Valine, leucine and isoleucine degradation: 8, 4
- 4 hydroxyphenylacetate catabolism: 7, 5
- Pyruvate metabolism: 7, 6
- Phosphate and sulfur: 7, 1
- Mannan Metabolism: 7, 2
- Murein Biosynthesis: 7, 4
- Carbohydrates and related molecules: 6, 5
- Lysine metabolism: 6, 5
- Starch and sucrose metabolism: 6, 3
- Fatty Acid Metabolism: 5, 0
- Fatty Acid Degradation: 5, 6
- Butanoate metabolism: 5, 2
- Citric Acid Cycle: 5, 3
- Alanine and Aspartate Metabolism: 5, 5
- Cysteine Metabolism: 5, 7
- Glyoxylate Metabolism: 4, 3
- Pentose phosphate pathway: 4, 1
- Fatty acid activation: 4, 3
- Folate Metabolism: 4, 4
- Xylan Metabolism: 4, 2
- Histidine metabolism: 4, 4
- Anaplerotic Reactions: 4, 3
- Fructose and mannose metabolism: 3, 2
- Vitamins and Cofactor Biosynthesis: 3, 1
- Glycine, serine and threonine metabolism: 3, 3
- Methylglyoxal Metabolism: 3, 5
- ATP-driven transport: 3, 8
- Energy Metabolism: 3, 3
- Membrane bioenergetics: 3, 3
- Fatty acid synthesis: 3, 1
- Phenylalanine, tyrosine and tryptophan biosynthesis: 3, 0
- Selenoamino acid metabolism: 2, 1
- Glycerolipid metabolism: 2, 2
- Purine metabolism: 2, 1
- Cofactor and Prosthetic Group Metabolism: 2, 4
- Secondary transporters: 2, 1
- Nucleotide Metabolism: 2, 1
- One carbon pool by folate: 2, 0
- Oxidoreduction of electron transfer metabolites: 2, 1
- Galactose metabolism: 2, 2
- Glucan Metabolism: 2, 2
- Glutamate metabolism: 2, 3
- Glyoxylate and dicarboxylate metabolism: 2, 2
- Tyrosine metabolism: 2, 2
- Central Metabolism: 2, 5
- Biomass and maintenance functions: 2, 2
- Pantothenate and CoA biosynthesis: 1, 0
- Ubiquinone and other terpenoid-quinone biosynthesis: 1, 0
- Benzoate degradation: 1, 2
- Urea cycle and metabolism of amino groups: 1, 0
- Alternate Carbon, Butanediol Metabolism: 1, 1
- Pyruvate Met: 1, 1
- Purine synthesis: 1, 0
- IMP Biosynthesis: 1, 0
- Redox Metabolism: 1, 1
- Sulfur metabolism: 1, 0
- Pentose and glucuronate interconversions: 1, 1
- Nicotinate and nicotinamide metabolism: 1, 1
- ROS Detoxification: 1, 1
- Cellulose Metabolism: 1, 0
- Pyrimidine metabolism: 1, 1
- Phenylacetyl-CoA pathway: 1, 3
- Alternate Carbon and Nitrogen source, D Amino acids Metabolism: 1, 0
- Iron uptake and metabolism: 1, 0
- Carbohydrate Metabolism: 1, 1
- Terpenoid backbone biosynthesis: 1, 0
- Fatty acid elongation: 1, 1
- Channel-type facilitator: 1, 5
- Laminarine Metabolism: 1, 2
- Energy Production and Conversion: 1, 0
- Inositol phosphate metabolism: 1, 0
- Alanine, aspartate and glutamate metabolism: 1, 0
- Lipid Metabolism: 1, 0
- Other: 1, 0
- Aromatic Acid Breakdown: 1, 1
- Phenylalanine metabolism: 1, 5
- Glyoxylate Biosynthesis: 1, 0
- Propanoate metabolism: 1, 1
- Translation: 1, 1
- Alternate Carbon and Nitrogen source, Amines and Polyamines Metabolism: 1, 0
- MAL transport: 1, 0
- Thiamine metabolism: 1, 0
- Tryptophan metabolism: 1, 3
- Aminosugar metabolism: 1, 1
- Amino sugar and nucleotide sugar metabolism: 1, 0

Biomass reaction Biomass reaction: 0.000223 10-Formyltetrahydrofolate + 0.513689 L-Alanine + 0.000223 S-Adenosyl-L-methionine + 0.295792 L-Arginine + 0.241055 L-Asparagine + 0.241055 L-Aspartate + 54.1248 ATP + 0.005205 Calcium + 0.005205 Chloride + 0.000576 Coenzyme A + 0.0001 Co2+ + 0.133508 CTP + 0.000709 Copper + 0.09158 L-Cysteine + 0.026166 DATP + 0.027017 DCTP + 0.027017 DGTP + 0.026166 DTTP + 0.000223 Flavin adenine dinucleotide oxidized + 0.006715 Fe2+ + 0.007808 Iron (Fe3+) + 0.26316 L-Glutamine + 0.26316 L-Glutamate + 0.612638 Glycine + 0.215096 GTP + 48.6015 H2O + 0.094738 L-Histidine + 0.290529 L-Isoleucine + 0.195193 Potassium + 0.450531 L-Leucine + 0.343161 L-Lysine + 0.153686 L-Methionine + 0.008675 Magnesium + 0.000223 5,10-Methylenetetrahydrofolate + 0.000691 Manganese + 0.0001 Menaquinol 8 + 0.001831 Nicotinamide adenine dinucleotide + 0.000447 Nicotinamide adenine dinucleotide phosphate + 0.185265 L-Phenylalanine + 0.221055 L-Proline + 0.000223 Pyridoxal 5'-phosphate + 0.000223 Riboflavin C17H20N4O6 + 0.215792 L-Serine + 0.004338 Sulfate + 0.000223 5,6,7,8-Tetrahydrofolate + 0.000223 Thiamine diphosphate + 0.253687 L-Threonine + 0.056843 L-Tryptophan + 0.137896 L-Tyrosine + 0.1 Undecaprenyl-diphospho-N-acetylmuramoyl-(N-acetylglucosamine)-L-ala-D-glu-meso-2,6-diaminopimeloyl-D-ala-D-ala + 0.144104 UTP + 0.423162 L-Valine + 0.000341 Zinc => 53.95 ADP + 53.95 H+ + 53.9457 Phosphate + 0.773903 Diphosphate